Starch and sucrose metabolism in an organism or community that the file does not name
Subsystem of GCF_900114575.1 (pascalaldo/bigg_models_data), a genome-scale metabolic model of an organism or community that the file does not name. It holds 8 reactions and 10 genes.
The model file names no subsystems; reactions are grouped by the subsystem or pathway that their identifiers have in BiGG, VMH, KEGG or MetaCyc, so a group may be only a fragment of its pathway.

- Cellobiose 6 phosphate C12H21O14P + H2O => D-Glucose 6-phosphate + D-Glucose + 2 H+ in the cytosol. 6PHBG_2, encoded by CLOINNGCF_900114575_03255 or CLOINNGCF_900114575_06265 or CLOINNGCF_900114575_06970 or CLOINNGCF_900114575_15275.
- H2O + Alpha,alpha'-Trehalose 6-phosphate <=> D-Fructose + D-Glucose 6-phosphate in the cytosol. Beta-fructofuranosidase, encoded by CLOINNGCF_900114575_08705. MetaNetX MNXR99591.
- H2O + Maltose 6'-phosphate <=> D-Glucose 6-phosphate + D-Glucose in the cytosol. Maltose 6  phosphate glucosidase (EC 3.2.1.122), encoded by CLOINNGCF_900114575_08705 or CLOINNGCF_900114575_15275. Rhea 20421, 20422; KEGG R00838, R06115; MetaNetX MNXR101336.
- Cellobiose + H2O <=> 2 D-Glucose in the cytosol. Beta-glucosidase (EC 3.2.1.21, 3.2.1.74), encoded by CLOINNGCF_900114575_09065. KEGG R00306, R06104; MetaNetX MNXR96241.
- ATP + Cellobiose + H2O => ADP + D-Glucose 6-phosphate + D-Glucose + H+ in the cytosol. Beta-glucoside kinase, encoded by CLOINNGCF_900114575_16545. MetaNetX MNXR96243.
- H2O + Maltose => 2 D-Glucose in the cytosol. Alpha glucosidase (EC 3.2.1.20), encoded by CLOINNGCF_900114575_19180. KEGG R00028; MetaNetX MNXR101350.
- Maltose + Phosphate => H2O + Maltose 6'-phosphate in the cytosol. MNXR86162, encoded by CLOINNGCF_900114575_19185.
- Beta D Glucose 1 phosphate => D-Glucose 6-phosphate in the cytosol. PGMT_2, encoded by CLOINNGCF_900114575_15775.